One subsystem of Rectum.out.p_ctg.gfa.seq.fa.len.linear.fa.bin.1271 (ParkinsonLab/ChickenGIT_modeling), a genome-scale metabolic model of an organism or community that the file does not name: 8 reactions and 3 genes.

reaction | equation | compartment | EC | gene rule | PMID
D-Ribose 1,5-phosphomutase | Ribose 1-phosphate ⇌ ribose-5-phosphate | cytosol | 5.4.2.7, 2.7.5.6 | sequence_1_1446171_1444648 or sequence_1_421188_422360 | -
alpha-D-Hexose 1-phosphate 1,6-phosphomutase | alpha-D-Hexose 1-phosphate ⇌ alpha-D-Hexose 6-phosphate | cytosol | 5.4.2.2, 2.7.5.1 | sequence_1_1446171_1444648 | -
1,4-alpha-D-Glucan:orthophosphate alpha-D-glucosyltransferase | Phosphate + Starch → Glucose-1-phosphate + Amylose | cytosol | 2.4.1.1 | sequence_1_241182_243266 | -
alpha-D-Glucose 1-phosphate 1,6-phosphomutase | Glucose-1-phosphate ⇌ D-glucose-6-phosphate | cytosol | 5.4.2.2, 2.7.5.1 | sequence_1_1446171_1444648 | -
glycogen phosphorylase | Phosphate + branching glycogen ⇌ Glucose-1-phosphate + glycogen(n-1)branch | cytosol | 2.4.1.1 | sequence_1_241182_243266 | -
alpha-D-glucose 1,6-phosphomutase | Glucose-1-phosphate ⇌ beta-D-Glucose 6-phosphate | cytosol | 5.4.2.2, 2.7.5.1 | sequence_1_1446171_1444648 | -
D-Ribose 1,5-phosphomutase | Ribose 1-phosphate ⇌ alpha-D-Ribose 5-phosphate | cytosol | 5.4.2.7, 2.7.5.6 | sequence_1_1446171_1444648 or sequence_1_421188_422360 | -
R06185 | Phosphate + Dextrin → Glucose-1-phosphate + Amylose | cytosol | 2.4.1.1 | sequence_1_241182_243266 | -

Subsystem: glycogen degradation II